SRR9205558.asm1 (Gibbons-Lab/2021_microbiome_course_data): TCA cycle
Organism: an organism or community that the file does not name
5 reactions and 10 genes.
The model file names no subsystems; reactions are grouped by the subsystem or pathway that their identifiers have in BiGG, VMH, KEGG or MetaCyc, so a group may be only a fragment of its pathway.

- Fumarate + Menaquinol 6 => Menaquinone 6 + Succinate in the cytosol. FRD5 (EC 1.3.99.1), no gene assigned.
- 2-Oxoglutarate + CoA + Oxidized ferredoxin => H+ + CO2 + Reduced ferredoxin + Succinyl-CoA in the cytosol. 2-oxoglutarate synthase (rev) (EC 1.2.7.3), encoded by k141_100_272 and k141_100_273.
- ATP + Bicarbonate + Pyruvate => ADP + H+ + Oxaloacetate + Phosphate in the cytosol. Pyruvate carboxylase (EC 6.4.1.1), encoded by k141_100_117 or k141_106_7 or k141_106_8 or k141_73_41 or k141_87_62 or (k141_106_8 and k141_73_41).
- Dihydrolipoamide + NAD+ => H+ + Lipoamide + NADH in the cytosol. Pyruvate dehydrogenase (dihydrolipoamide dehydrogenase) reversible (EC 1.8.1.4), encoded by k141_108_202 or k141_18_3 or k141_35_29.
- 2-Oxoglutarate + H+ + Lipoamide <=> CO2 + S Succinyldihydrolipoamide in the cytosol. Oxoglutarate dehydrogenase (lipoamide) (EC 1.2.4.2), no gene assigned.